Glycerolipid metabolism in Bifidobacterium bifidum BGN4
Subsystem of Path2Models BMID000000142251, a genome-scale metabolic model of Bifidobacterium bifidum BGN4. It holds 3 reactions and 3 genes.
The model assigns no subsystems; reactions are grouped by the KEGG pathway of their KEGG reaction, so a group may be only a fragment of its pathway. Arrows are two-way because the pipeline did not curate directions.

reaction | equation | compartment | EC | gene rule | PMID
MNXR2756_i: ATP:(R)-glycerate 3-phosphotransferase | H(+) + 3-phospho-D-glycerate + ADP <=> D-glycerate + ATP | intracellular | 2.7.1.31 | BBB_1353 | -
MNXR7806_i: acyl-CoA:1-acyl-sn-glycerol-3-phosphate 2-O-acyltransferase | a 1,2-diacylglycerol-3-phosphate + CoA <=> 1-acyl-sn-glycerol 3-phosphate + acyl-CoA | intracellular | 2.3.1.51 | BBB_1243 | -
MNXR36039_i: Digalactosyl-diacylglycerol galactohydrolase | 3-[alpha-D-galactosyl-(1->6)-beta-D-galactosyl]-1,2-diacyl-sn-glycerol + H2O <=> D-galactopyranose + 1,2-diacyl-3-beta-D-galactosyl-sn-glycerol | intracellular | 3.2.1.22 | BBB_1812 | -

Genes: BBB_1353, BBB_1243, BBB_1812